AGORA2 Campylobacter jejuni subsp jejuni 81116, a genome-scale metabolic model of Campylobacter jejuni subsp jejuni 81116: subsystems with one or two reactions

Benzoate degradation
1. 4-oxalocrotonate tautomerase, EC 5.3.2.6
   2-Hydroxymuconate <=> 4-Oxalocrotonate  (cytosol)
   Genes: C8J_RS01280
2. 4-carboxymuconolactone decarboxylase, EC 4.1.1.44
   2-Carboxy-2,5-dihydro-5-oxofuran-2-acetate + proton => 5-Oxo-4,5-dihydrofuran-2-acetate + Carbon dioxide  (cytosol)
   Genes: C8J_RS07475 or WP_002854779.1

Butanoate metabolism
1. 2-hydroxyglutarate dehydrogenase, EC 1.1.99.2
   2-Oxoglutarate + proton + Nicotinamide adenine dinucleotide - reduced <=> 2-hydroxyglutarate + Nicotinamide adenine dinucleotide  (cytosol)
   Genes: WP_012006697.1

Aminobenzoate degradation
1. 4 hydroxybenzoate carboxy lyase phenol forming
   4-hydroxybenzoate + proton <=> Carbon dioxide + Phenol  (cytosol)
   Genes: WP_002866132.1 or WP_002866944.1 or C8J_RS04110
2. Acylamide aminohydrolase, EC 3.5.1.4
   Benzamide + Water => benzoate + Ammonium  (cytosol)
   Genes: C8J_RS04645

Plant polysaccharide degradation
1. UDP-apiose:apigenin 7-O-beta-D-glucoside 2-O-beta-D-apiofuranosyltransferase
   Apigenin 7-O-beta-D-glucoside + UDP-apiose <=> Apigenin 7-O-[beta-D-apiosyl-(1->2)-beta-D-glucoside] + proton + UDP  (cytosol)
   Genes: C8J_RS04930

Steroid metabolism
1. Acetyl-CoA:cortisol O-acetyltransferase
   Acetyl-CoA + cortisol <=> Coenzyme A + Hydrocortisone acetate  (cytosol)
   Genes: WP_002866897.1

Fatty acid oxidation
1. Acetyl Coenzyme A Acp Transacylase, EC 2.3.1.38
   acyl carrier protein + Acetyl-CoA <=> Acetyl-ACP + Coenzyme A  (cytosol)
   Genes: C8J_RS02170 and C8J_RS01575
2. Palmitoyl-CoA:retinol O-acyltransferase
   O2 + Palmitoyl-CoA (n-C16:0CoA) + All-trans-Retinol => Retinyl Palmitate + Coenzyme A + Water  (cytosol)
   Genes: C8J_RS03390 or WP_012006679.1

Nucleotide salvage pathway
1. Adenine Phosphoribosyltransferase, EC 2.4.2.7, 2.4.2.8
   Adenine + 5-Phospho-alpha-D-ribose 1-diphosphate => AMP + Diphosphate  (cytosol)
   Genes: WP_002865899.1 or C8J_RS04470
2. uracil phosphoribosyltransferase, EC 2.4.2.9
   5-Phospho-alpha-D-ribose 1-diphosphate + uracil => Diphosphate + UMP  (cytosol)
   Genes: (C8J_RS06350 or WP_002831283.1) and unknown gene

Transport, extracellular
1. Benzamide diffusion extracellular to periplasm
   Benzamide [extracellular space] <=> Benzamide [periplasm]

C5-branched dibasic acid metabolism
1. (3S)-citryl-CoA oxaloacetate-lyase (acetyl-CoA-forming)
   (3S)-Citryl-CoA <=> Acetyl-CoA + proton + Oxaloacetate  (cytosol)
   Genes: C8J_RS04185 or WP_002880964.1

Toluene degradation
1. 4-Carboxymethyl-4-methylbut-2-en-1,4-olide methylmutase
   4-Methylmuconolactone <=> 3-Methylmuconolactone  (cytosol)
   Genes: WP_002866547.1

Squalene and cholesterol synthesis
1. Diphosphomevalonate Decarboxylase, Cytosol
   (R)-5-Diphosphomevalonate + ATP => ADP + Carbon dioxide + Isopentenyl diphosphate + hydrogenphosphate  (cytosol)
   Genes: WP_002866238.1
2. (2E,6E)-farnesyl-diphosphate diphosphate-lyase(alpha-farnesene-forming)
   Farnesyl diphosphate <=> alpha-Farnesene + Diphosphate  (cytosol)
   Genes: WP_002866608.1 or C8J_RS07895

Ascorbate and aldarate metabolism
1. galactarate dehydratase, EC 4.2.1.42
   D-Galactarate => 5-Dehydro-4-deoxy-D-glucarate + Water  (cytosol)
   Genes: WP_002866149.1 or C8J_RS05580

Bile acid metabolism
1. Glycodeoxycholate hydrolysis by bile salt hydrolase (EC 3.5.1.24), periplasmatic
   Glycodeoxycholic Acid + Water => deoxycholic acid + Glycine + proton  (periplasm)
2. Taurodeoxycholate hydrolysis by bile salt hydrolase (EC 3.5.1.24), periplasmatic
   Water + Taurodeoxycholic acid => deoxycholic acid + Taurine  (periplasm)

tRNA Charging
1. glutamyl-tRNA reductase, EC 1.2.1.70
   L-Glutamyl-tRNA(Glu) + proton + Nicotinamide adenine dinucleotide phosphate - reduced => L-Glutamate 1-semialdehyde + Nicotinamide adenine dinucleotide phosphate + tRNA (Glu)  (cytosol)
   Genes: C8J_RS02630 or WP_002866424.1
2. Glutamyl-tRNA synthetase, EC 6.1.1.17
   ATP + L-glutamate + tRNA (Glu) => AMP + L-Glutamyl-tRNA(Glu) + Diphosphate  (cytosol)
   Genes: C8J_RS06360

Geraniol degradation
1. geranoyl-CoA:carbon-dioxide ligase (ADP-forming)
   ATP + cis-Geranyl-CoA + Bicarbonate <=> ADP + proton + Isohexenyl-glutaconyl-CoA + hydrogenphosphate  (cytosol)
   Genes: C8J_RS08095
2. geranial:NAD+ oxidoreductase
   Water + Nicotinamide adenine dinucleotide + trans-Citral <=> Geranic acid + 2 proton + Nicotinamide adenine dinucleotide - reduced  (cytosol)
   Genes: C8J_RS05000 or WP_002866058.1

Taurine and hypotaurine metabolism
1. 3-Sulfoalanine Carboxy-Lyase, EC 4.1.1.15, 4.1.1.29
   L-cysteate(1-) + proton => Carbon dioxide + Taurine  (cytosol)
   Genes: C8J_RS03715 or WP_032595244.1
2. L-arginine:taurine amidinotransferase
   L-arginine + Taurine <=> Ornithine + Taurocyamine  (cytosol)
   Genes: WP_002877809.1 or C8J_RS01330

Histone phosphorylation
1. [Protein]-L-serine epimerase
   Protein serine <=> [Protein]-D-serine  (cytosol)
   Genes: C8J_RS07985 or WP_002826386.1
2. ATP:protein-L-histidine N(pi)-phosphotransferase
   ATP + Protein histidine => ADP + proton + Protein N-pros-phosphohistidine  (cytosol)
   Genes: WP_002876956.1 or C8J_RS03395

Nicotine degradation
1. Methylitaconate delta2-delta3-isomerase
   Methylitaconate <=> 2,3-Dimethylmaleate  (cytosol)
   Genes: WP_002865931.1

Limonene and pinene degradation
1. cis-2-Methyl-5-isopropylhexa-2,5-dienal dehydrogenase
   cis-2-Methyl-5-isopropylhexa-2,5-dienal + Water + Nicotinamide adenine dinucleotide <=> cis-2-Methyl-5-isopropylhexa-2,5-dienoic acid + 2 proton + Nicotinamide adenine dinucleotide - reduced  (cytosol)
   Genes: C8J_RS05000 or WP_002866058.1
2. trans-2-Methyl-5-isopropylhexa-2,5-dienal dehydrogenase
   Water + Nicotinamide adenine dinucleotide + trans-2-Methyl-5-isopropylhexa-2,5-dienal <=> 2 proton + Nicotinamide adenine dinucleotide - reduced + trans-2-Methyl-5-isopropylhexa-2,5-dienoic acid  (cytosol)
   Genes: WP_002866058.1 or C8J_RS05000

Naphthalene degradation
1. Spore photoproduct lyase (EC 4.1.99.-)
   2-Methylnaphthalene + Fumarate => Naphthyl-2-methyl-succinic acid  (cytosol)
   Genes: WP_002852104.1

Cyanoamino acid metabolism
1. (Z)-phenylacetaldehyde-oxime hydro-lyase
   (Z)-Phenylacetaldehyde oxime <=> Benzyl cyanide + Water  (cytosol)
   Genes: WP_002865911.1 or C8J_RS04365

Oxidative phosphorylation
1. Inorganic Diphosphatase, EC 3.6.1.1
   Water + Diphosphate => proton + 2 hydrogenphosphate  (cytosol)
   Genes: WP_002855031.1 or C8J_RS03100

Carbon fixation in photosynthetic organisms
1. Sedoheptulose 1,7-bisphosphate 1-phosphohydrolase
   Water + Sedoheptulose 1,7-bisphosphate => hydrogenphosphate + Sedoheptulose 7-phosphate  (cytosol)
   Genes: C8J_RS07705

Starch and sucrose metabolism
1. Sucrose:sucrose 1F-beta-D-fructosyltransferase
   2 Sucrose <=> 1F-beta-D-Fructosylsucrose + D-glucose  (cytosol)
   Genes: WP_012006759.1 or C8J_RS01085 or WP_002866372.1

Isoquinoline alkaloid biosynthesis
1. S-Adenosyl-L-methionine:unsaturated-phospholipid methyltransferase
   S-Adenosyl-L-methionine + Phospholipid olefinic fatty acid <=> S-Adenosyl-L-homocysteine + proton + Phospholipid methylene fatty acid  (cytosol)
   Genes: C8J_RS01555

Selenoamino acid metabolism
1. Selenophosphate Synthase, EC 2.7.9.3
   ATP + Water + Selenide => AMP + hydrogenphosphate + Selenophosphate  (cytosol)
   Genes: C8J_RS07245

Bile acid synthesis
1. Alcohol Dehydrogenase Bile Acid Biosynthesis
   Nicotinamide adenine dinucleotide + 5beta-cholestane-3alpha,7alpha,26-triol <=> proton + Nicotinamide adenine dinucleotide - reduced + 3alpha,7alpha-dihydroxy-5beta-cholestan-26-al  (cytosol)
   Genes: C8J_RS07445 or WP_012006764.1 or C8J_RS06845